One subsystem of Path2Models BMID000000142546, a genome-scale metabolic model of Rhodospirillum rubrum F11: 8 reactions and 33 genes.
The model assigns no subsystems; reactions are grouped by the KEGG pathway of their KEGG reaction, so a group may be only a fragment of its pathway. Arrows are two-way because the pipeline did not curate directions.

reaction | equation | compartment | EC | gene rule | PMID
L-Glutamate:ammonia ligase (ADP-forming) | H(+) + L-glutamine zwitterion + ADP + phosphate <=> NH4(+) + ATP + L-glutamate | intracellular | 6.3.1.2 | F11_06475 or F11_06480 or F11_10690 or F11_10725 | -
L-Glutamate:NADP+ oxidoreductase (transaminating) | H(+) + 2-oxoglutarate + L-glutamine zwitterion + NADPH <=> NADP(+) + 2 L-glutamate | intracellular | 1.4.1.13 | F11_00095 or F11_00100 or F11_05855 or F11_18740 or F11_01155 or F11_04225 or F11_04415 or F11_06610 or F11_07545 or F11_07660 or F11_10220 or F11_15055 or F11_15510 or F11_15990 | -
L-glutamate:NAD+ oxidoreductase (transaminating) | H(+) + NADH(2-) + 2-oxoglutarate + L-glutamine zwitterion <=> NAD(+) + 2 L-glutamate | intracellular | 1.4.1.14 | F11_00095 or F11_00100 or F11_05855 or F11_18740 or F11_01155 or F11_04225 or F11_04415 or F11_06610 or F11_07545 or F11_07660 or F11_10220 or F11_15055 or F11_15510 or F11_15990 | -
L-glutamate:NAD+ oxidoreductase (deaminating) | H2O + NAD(+) + L-glutamate <=> H(+) + NADH(2-) + NH4(+) + 2-oxoglutarate | intracellular | 1.4.1.2, 1.4.1.3, 1.4.1.4 | F11_18740 or F11_00095 or F11_00100 or F11_05855 | -
L-Glutamate:NADP+ oxidoreductase (deaminating) | H2O + NADP(+) + L-glutamate <=> H(+) + NH4(+) + 2-oxoglutarate + NADPH | intracellular | 1.4.1.13, 1.4.1.2, 1.4.1.3, 1.4.1.4 | F11_00095 or F11_00100 or F11_05855 or F11_18740 | -
reduced ferredoxin:dinitrogen oxidoreductase (ATP-hydrolysing) | 8 H(+) + 8 reduced ferredoxin + 16 H2O + 16 ATP + dinitrogen <=> 2 NH4(+) + 8 oxidized ferredoxin + 16 ADP + 16 phosphate + H2 | intracellular | 1.18.6.1 | F11_03960 or F11_03965 or F11_04070 or F11_04075 or F11_04080 or F11_05205 or F11_05210 or F11_05215 or F11_07190 or F11_07200 or F11_07205 or F11_11665 or F11_01940 | -
Reduced flavodoxin:dinitrogen oxidoreductase (ATP-hydrolysing) | H2O + ATP + 6 a reduced flavodoxin + dinitrogen <=> 2 NH4(+) + 6 an oxidized flavodoxin + ADP + phosphate | intracellular | 1.19.6.1 | F11_01940 or F11_03960 or F11_03965 or F11_04070 or F11_04075 or F11_04080 or F11_05205 or F11_05210 or F11_05215 or F11_07190 or F11_07200 or F11_07205 or F11_11665 | -
carbonate hydro-lyase (carbon-dioxide-forming) | H(+) + bicarbonate <=> CO(2) + H2O | intracellular | 1.6.5.4, 4.2.1.1 | F11_08885 or F11_10575 | -

Genes: F11_00095, F11_00100, F11_05855, F11_18740, F11_01155, F11_04225, F11_04415, F11_06610, F11_07545, F11_07660, F11_10220, F11_15055, F11_15510, F11_15990, F11_06475, F11_06480, F11_10690, F11_10725, F11_03960, F11_03965, F11_04070, F11_04075, F11_04080, F11_05205, F11_05210, F11_05215, F11_07190, F11_07200, F11_07205, F11_11665, F11_01940, F11_08885, F11_10575

Subsystem: Nitrogen metabolism